model (SysBioInra/RBApy): Biosynthesis of steroids
Organism: Arabidopsis thaliana
54 reactions and 115 genes.

1. C-8,7 sterol isomerase, EC 5.3.3.5
   4alpha-Methylcholesta-8-en-3beta-ol → Methostenol  (cytosol)
   Genes: HYD1

2. phytoene dehydrogenase, chloroplast / phytoene desaturase (PDS), EC 1.14.99.-
   Phytoene → Phytofluene + Hydrogen  (cytosol)
   Genes: PDS3

3. phytoene dehydrogenase, chloroplast / phytoene desaturase (PDS), EC 1.14.99.-
   Phytofluene ⇌ zeta-Carotene  (cytosol)
   Genes: PDS3

4. zeta-carotene desaturase (ZDS1) / carotene 7,8-desaturase, EC 1.14.99.30
   zeta-Carotene → Neurosporene + Hydrogen  (cytosol)
   Genes: ZDS

5. zeta-carotene desaturase (ZDS1) / carotene 7,8-desaturase, EC 1.14.99.30
   Neurosporene + Reduced acceptor + Oxygen_c → Lycopene + Acceptor + 2 H2O_c  (cytosol)
   Genes: ZDS

6. lycopene beta cyclase (LYC), EC 1.14.-.-
   Neurosporene + Acceptor + H+_c → beta-Zeacarotene + Reduced acceptor  (cytosol)
   Genes: CYP78A8 or CYP86A4 or CYP77B1 or CYP71A18 or CYP71B28 or CYP71B29 or CYP78A5 or CYP71A12 or CYP71A13 or LYC or CYP90D1 or CYP71B16 or CYP71B17 or CYP71B19 or CYP71B21 or CYP71B22 or CYP71B23 or CYP71B3 or CYP71B24 or CYP71B25 or CYP71B4 or CYP71B26 or CYP71B34 or CYP71B35 or CYP71B36 or PAD3 or BR6OX2 or CYP71B38 or BT2 or CYP76G1 or CYP71B5 or CYP71B30P or CYP71B31 or CYP94D2 or DES-1-LIKE or CYP71A19 or CYP71A20 or CYP705A2 or CYP705A3 or CYP82C4 or FAH1 or ROT3 or CYP81H1 or CYP81D5 or CYP81D4 or CYP81D3 or CYP81D2 or CYP81D8 or CYP81F3 or CYP81F4 or CYP91A2 or CYP84A4 or CYP77A9 or CYP77A4 or CPD or CYP78A7 or CYP86B1 or CYP71A15 or CYP71A14 or CYP71B11 or CYP71B12 or CYP71B13 or CYP71B14 or CYP81D1 or BR6OX1 or CYP71A16 or CYP96A4 or LUT2 or CYP81F2 or CYP71B10 or CYP86A1

7. lycopene beta cyclase (LYC), EC 1.14.-.-
   gamma-Carotene + Reduced acceptor + H+_c → beta-Carotene + Acceptor  (cytosol)
   Genes: CYP78A8 or CYP86A4 or CYP77B1 or CYP71A18 or CYP71B28 or CYP71B29 or CYP78A5 or CYP71A12 or CYP71A13 or LYC or CYP90D1 or CYP71B16 or CYP71B17 or CYP71B19 or CYP71B21 or CYP71B22 or CYP71B23 or CYP71B3 or CYP71B24 or CYP71B25 or CYP71B4 or CYP71B26 or CYP71B34 or CYP71B35 or CYP71B36 or PAD3 or BR6OX2 or CYP71B38 or BT2 or CYP76G1 or CYP71B5 or CYP71B30P or CYP71B31 or CYP94D2 or DES-1-LIKE or CYP71A19 or CYP71A20 or CYP705A2 or CYP705A3 or CYP82C4 or FAH1 or ROT3 or CYP81H1 or CYP81D5 or CYP81D4 or CYP81D3 or CYP81D2 or CYP81D8 or CYP81F3 or CYP81F4 or CYP91A2 or CYP84A4 or CYP77A9 or CYP77A4 or CPD or CYP78A7 or CYP86B1 or CYP71A15 or CYP71A14 or CYP71B11 or CYP71B12 or CYP71B13 or CYP71B14 or CYP81D1 or BR6OX1 or CYP71A16 or CYP96A4 or LUT2 or CYP81F2 or CYP71B10 or CYP86A1

8. zeta-carotene desaturase (ZDS1) / carotene 7,8-desaturase, EC 1.14.99.30
   beta-Zeacarotene + Acceptor → gamma-Carotene + Hydrogen + Reduced acceptor  (cytosol)
   Genes: ZDS

9. lycopene beta cyclase (LYC), EC 1.14.-.-
   Lycopene ⇌ gamma-Carotene  (cytosol)
   Genes: CYP78A8 or CYP86A4 or CYP77B1 or CYP71A18 or CYP71B28 or CYP71B29 or CYP78A5 or CYP71A12 or CYP71A13 or LYC or CYP90D1 or CYP71B16 or CYP71B17 or CYP71B19 or CYP71B21 or CYP71B22 or CYP71B23 or CYP71B3 or CYP71B24 or CYP71B25 or CYP71B4 or CYP71B26 or CYP71B34 or CYP71B35 or CYP71B36 or PAD3 or BR6OX2 or CYP71B38 or BT2 or CYP76G1 or CYP71B5 or CYP71B30P or CYP71B31 or CYP94D2 or DES-1-LIKE or CYP71A19 or CYP71A20 or CYP705A2 or CYP705A3 or CYP82C4 or FAH1 or ROT3 or CYP81H1 or CYP81D5 or CYP81D4 or CYP81D3 or CYP81D2 or CYP81D8 or CYP81F3 or CYP81F4 or CYP91A2 or CYP84A4 or CYP77A9 or CYP77A4 or CPD or CYP78A7 or CYP86B1 or CYP71A15 or CYP71A14 or CYP71B11 or CYP71B12 or CYP71B13 or CYP71B14 or CYP81D1 or BR6OX1 or CYP71A16 or CYP96A4 or LUT2 or CYP81F2 or CYP71B10 or CYP86A1

10. lycopene epsilon cyclase, EC 1.14.-.-
   gamma-Carotene → alpha-Carotene  (cytosol)
   Genes: CYP78A8 or CYP86A4 or CYP77B1 or CYP71A18 or CYP71B28 or CYP71B29 or CYP78A5 or CYP71A12 or CYP71A13 or LYC or CYP90D1 or CYP71B16 or CYP71B17 or CYP71B19 or CYP71B21 or CYP71B22 or CYP71B23 or CYP71B3 or CYP71B24 or CYP71B25 or CYP71B4 or CYP71B26 or CYP71B34 or CYP71B35 or CYP71B36 or PAD3 or BR6OX2 or CYP71B38 or BT2 or CYP76G1 or CYP71B5 or CYP71B30P or CYP71B31 or CYP94D2 or DES-1-LIKE or CYP71A19 or CYP71A20 or CYP705A2 or CYP705A3 or CYP82C4 or FAH1 or ROT3 or CYP81H1 or CYP81D5 or CYP81D4 or CYP81D3 or CYP81D2 or CYP81D8 or CYP81F3 or CYP81F4 or CYP91A2 or CYP84A4 or CYP77A9 or CYP77A4 or CPD or CYP78A7 or CYP86B1 or CYP71A15 or CYP71A14 or CYP71B11 or CYP71B12 or CYP71B13 or CYP71B14 or CYP81D1 or BR6OX1 or CYP71A16 or CYP96A4 or LUT2 or CYP81F2 or CYP71B10 or CYP86A1

11. lycopene epsilon cyclase, EC 1.14.-.-
   Lycopene → delta-Carotene  (cytosol)
   Genes: CYP78A8 or CYP86A4 or CYP77B1 or CYP71A18 or CYP71B28 or CYP71B29 or CYP78A5 or CYP71A12 or CYP71A13 or LYC or CYP90D1 or CYP71B16 or CYP71B17 or CYP71B19 or CYP71B21 or CYP71B22 or CYP71B23 or CYP71B3 or CYP71B24 or CYP71B25 or CYP71B4 or CYP71B26 or CYP71B34 or CYP71B35 or CYP71B36 or PAD3 or BR6OX2 or CYP71B38 or BT2 or CYP76G1 or CYP71B5 or CYP71B30P or CYP71B31 or CYP94D2 or DES-1-LIKE or CYP71A19 or CYP71A20 or CYP705A2 or CYP705A3 or CYP82C4 or FAH1 or ROT3 or CYP81H1 or CYP81D5 or CYP81D4 or CYP81D3 or CYP81D2 or CYP81D8 or CYP81F3 or CYP81F4 or CYP91A2 or CYP84A4 or CYP77A9 or CYP77A4 or CPD or CYP78A7 or CYP86B1 or CYP71A15 or CYP71A14 or CYP71B11 or CYP71B12 or CYP71B13 or CYP71B14 or CYP81D1 or BR6OX1 or CYP71A16 or CYP96A4 or LUT2 or CYP81F2 or CYP71B10 or CYP86A1

12. lycopene beta cyclase (LYC), EC 1.14.-.-
   delta-Carotene → alpha-Carotene  (cytosol)
   Genes: CYP78A8 or CYP86A4 or CYP77B1 or CYP71A18 or CYP71B28 or CYP71B29 or CYP78A5 or CYP71A12 or CYP71A13 or LYC or CYP90D1 or CYP71B16 or CYP71B17 or CYP71B19 or CYP71B21 or CYP71B22 or CYP71B23 or CYP71B3 or CYP71B24 or CYP71B25 or CYP71B4 or CYP71B26 or CYP71B34 or CYP71B35 or CYP71B36 or PAD3 or BR6OX2 or CYP71B38 or BT2 or CYP76G1 or CYP71B5 or CYP71B30P or CYP71B31 or CYP94D2 or DES-1-LIKE or CYP71A19 or CYP71A20 or CYP705A2 or CYP705A3 or CYP82C4 or FAH1 or ROT3 or CYP81H1 or CYP81D5 or CYP81D4 or CYP81D3 or CYP81D2 or CYP81D8 or CYP81F3 or CYP81F4 or CYP91A2 or CYP84A4 or CYP77A9 or CYP77A4 or CPD or CYP78A7 or CYP86B1 or CYP71A15 or CYP71A14 or CYP71B11 or CYP71B12 or CYP71B13 or CYP71B14 or CYP81D1 or BR6OX1 or CYP71A16 or CYP96A4 or LUT2 or CYP81F2 or CYP71B10 or CYP86A1

13. lycopene epsilon cyclase, EC 1.14.-.-
   Neurosporene → alpha-Zeacarotene  (cytosol)
   Genes: CYP78A8 or CYP86A4 or CYP77B1 or CYP71A18 or CYP71B28 or CYP71B29 or CYP78A5 or CYP71A12 or CYP71A13 or LYC or CYP90D1 or CYP71B16 or CYP71B17 or CYP71B19 or CYP71B21 or CYP71B22 or CYP71B23 or CYP71B3 or CYP71B24 or CYP71B25 or CYP71B4 or CYP71B26 or CYP71B34 or CYP71B35 or CYP71B36 or PAD3 or BR6OX2 or CYP71B38 or BT2 or CYP76G1 or CYP71B5 or CYP71B30P or CYP71B31 or CYP94D2 or DES-1-LIKE or CYP71A19 or CYP71A20 or CYP705A2 or CYP705A3 or CYP82C4 or FAH1 or ROT3 or CYP81H1 or CYP81D5 or CYP81D4 or CYP81D3 or CYP81D2 or CYP81D8 or CYP81F3 or CYP81F4 or CYP91A2 or CYP84A4 or CYP77A9 or CYP77A4 or CPD or CYP78A7 or CYP86B1 or CYP71A15 or CYP71A14 or CYP71B11 or CYP71B12 or CYP71B13 or CYP71B14 or CYP81D1 or BR6OX1 or CYP71A16 or CYP96A4 or LUT2 or CYP81F2 or CYP71B10 or CYP86A1

14. zeta-carotene desaturase (ZDS1) / carotene 7,8-desaturase, EC 1.14.99.30
   alpha-Zeacarotene → delta-Carotene  (cytosol)
   Genes: ZDS

15. C-8,7 sterol isomerase, EC 5.3.3.5
   Zymosterol → 5alpha-Cholesta-7,24-dien-3beta-ol  (cytosol)
   Genes: HYD1

16. 4-diphosphocytidyl-2-C-methyl-D-erythritol kinase (CMK) (CDPMEK), EC 2.7.1.148
   4-(Cytidine 5'-diphospho)-2-C-methyl-D-erythritol + ATP_c → 2-Phospho-4-(cytidine 5'-diphospho)-2-C-methyl-D-erythritol + ADP_c  (cytosol)
   Genes: CDPMEK

17. 1-deoxy-D-xylulose 5-phosphate synthase, putative / 1-deoxyxylulose-5-phosphate synthase, putative / DXP-synthase, putative, EC 2.2.1.7
   Pyruvate_c + (2R)-2-Hydroxy-3-(phosphonooxy)-propanal_c → 1-Deoxy-D-xylulose 5-phosphate + CO2_c  (cytosol)
   Genes: DXPS1 or CLA1 or DXPS3

18. 1-deoxy-D-xylulose 5-phosphate reductoisomerase (DXR), EC 1.1.1.267
   1-Deoxy-D-xylulose 5-phosphate + NADPH + H+_c → 2-C-Methyl-D-erythritol 4-phosphate + NADP+  (cytosol)
   Genes: DXR

19. GcpE protein; nuclear gene for chloroplast product, EC 1.17.4.3
   2-C-Methyl-D-erythritol 2,4-cyclodiphosphate + Protein dithiol → 1-Hydroxy-2-methyl-2-butenyl 4-diphosphate + H2O_c + Protein disulfide  (cytosol)
   Genes: HDS

20. LytB family protein, EC 1.17.1.2
   1-Hydroxy-2-methyl-2-butenyl 4-diphosphate + NADPH + H+_c → Isopentenyl diphosphate + NADP+ + H2O_c  (cytosol)
   Genes: HDR

21. isopentenyl-diphosphate delta-isomerase II / isopentenyl diphosphate:dimethylallyl diphosphate isomerase II (IPP2), EC 5.3.3.2
   Isopentenyl diphosphate ⇌ Dimethylallyl diphosphate  (cytosol)
   Genes: IPP2 or IPP1

22. geranylgeranyl pyrophosphate synthase, putative / GGPP synthetase, putative / farnesyltranstransferase, putative, EC 2.5.1.29
   Dimethylallyl diphosphate + Isopentenyl diphosphate → Pyrophosphate_c + Geranyl diphosphate  (cytosol)
   Genes: GGPS2 or GGPS1

23. geranylgeranyl pyrophosphate synthase, putative / GGPP synthetase, putative / farnesyltranstransferase, putative, EC 2.5.1.29
   Geranyl diphosphate + Isopentenyl diphosphate → Pyrophosphate_c + trans,trans-Farnesyl diphosphate  (cytosol)
   Genes: GGPS2 or GGPS1

24. farnesyl-diphosphate farnesyltransferase 1 / squalene synthase 1 (SQS1), EC 2.5.1.21
   2 trans,trans-Farnesyl diphosphate → Pyrophosphate_c + Presqualene diphosphate + H+_c  (cytosol)
   Genes: SQS1 or SQS2

25. 7-dehydrocholesterol reductase / 7-DHC reductase / sterol delta-7-reductase (ST7R) / dwarf5 protein (DWF5), EC 1.3.1.21
   Cholesta-5,7-dien-3beta-ol + NADH + H+_c → Cholesterol + NAD+  (cytosol)
   Genes: DWF5

26. 3-hydroxy-3-methylglutaryl-CoA reductase 1 / HMG-CoA reductase 1 (HMG1), EC 1.1.1.34
   (S)-3-Hydroxy-3-methylglutaryl-CoA + 2 NADPH + 2 H+_c → (R)-Mevalonate + CoA_c + 2 NADP+  (cytosol)
   Genes: HMG1 or HMG2

27. mevalonate kinase, EC 2.7.1.36
   ATP_c + (R)-Mevalonate → ADP_c + (R)-5-Phosphomevalonate  (cytosol)
   Genes: MK

28. GHMP kinase family protein, EC 2.7.4.2
   ATP_c + (R)-5-Phosphomevalonate → ADP_c + (R)-5-Diphosphomevalonate  (cytosol)
   Genes: AT1G31910

29. mevalonate diphosphate decarboxylase (MVD1), EC 4.1.1.33
   ATP_c + (R)-5-Diphosphomevalonate → ADP_c + Orthophosphate_c + Isopentenyl diphosphate + CO2_c  (cytosol)
   Genes: MVD1 or AT3G54250

30. geranylgeranyl pyrophosphate synthase, putative / GGPP synthetase, putative / farnesyltranstransferase, putative, EC 2.5.1.29
   trans,trans-Farnesyl diphosphate + Isopentenyl diphosphate → Pyrophosphate_c + Geranylgeranyl diphosphate  (cytosol)
   Genes: GGPS2 or GGPS1

31. geranylgeranyl reductase, EC 1.3.1.-
   Geranylgeranyl diphosphate + 3 H+_c + 3 NADPH → Phytyl diphosphate + 3 NADP+  (cytosol)
   Genes: AT1G74470

32. HPT1 (HOMOGENTISATE PHYTYLTRANSFERASE 1); prenyltransferase  [SP:Q8VWJ1_ARATH]
   Phytyl diphosphate + Homogentisate → 2-Methyl-6-phytylquinol + Pyrophosphate_c + CO2_c  (cytosol)
   Genes: HPT1

33. VTE1 (VITAMIN E DEFICIENT 1)  [SP:Q0WW11_ARATH TOCC_ARATH]
   2-Methyl-6-phytylquinol → delta-Tocopherol  (cytosol)
   Genes: VTE1

34. G-TMT (GAMMA-TOCOPHEROL METHYLTRANSFERASE), EC 2.1.1.95
   delta-Tocopherol + S-Adenosyl-L-methionine → beta-Tocopherol + S-Adenosyl-L-homocysteine  (cytosol)
   Genes: G-TMT

35. farnesyl-diphosphate farnesyltransferase 1 / squalene synthase 1 (SQS1), EC 2.5.1.21
   Presqualene diphosphate + NADPH + H+_c → Pyrophosphate_c + Squalene + NADP+  (cytosol)
   Genes: SQS1 or SQS2

36. squalene monooxygenase, putative / squalene epoxidase, putative, EC 1.14.99.7
   Squalene + Oxygen_c + NADPH + H+_c → (S)-2,3-Epoxysqualene + NADP+ + H2O_c  (cytosol)
   Genes: XF1 or SQE3

37. lupeol synthase (LUP1) / 2,3-oxidosqualene-triterpenoid cyclase, EC 5.4.99.7
   (S)-2,3-Epoxysqualene → Lanosterol  (cytosol)

38. lupeol synthase, putative / 2,3-oxidosqualene-triterpenoid cyclase, putative, EC 5.4.99.8
   (S)-2,3-Epoxysqualene → Cycloartenol  (cytosol)
   Genes: LUP2 or CAS1 or LAS1 or PEN1 or PEN3 or MRN1

39. SMT1 (STEROL METHYLTRANSFERASE 1), EC 2.1.1.41
   Cycloartenol + S-Adenosyl-L-methionine → 24-Methylenecycloartanol + S-Adenosyl-L-homocysteine  (cytosol)
   Genes: SMT1

40. DWF1 (DIMINUTO 1), catalytic, EC 1.3.1.72
   Desmosterol + H+_c + NADPH → Cholesterol + NADP+  (cytosol)
   Genes: DWF1

41. FK (FACKEL); delta14-sterol reductase, EC 1.3.1.70
   4alpha-Methyl-5alpha-ergosta-8,14,24(28)-trien-3beta-ol + NADPH + H+_c → 4alpha-Methylfecosterol + NADP+  (cytosol)
   Genes: FK

42. HYD1 (Hydra 1), EC 5.3.3.5
   4alpha-Methylfecosterol → 24-Methylene lophenol  (cytosol)
   Genes: HYD1

43. DWF1 (DIMINUTO 1); catalytic, EC 1.3.1.72
   Isofucosterol + NADPH + H+_c → Sitosterol + NADP+  (cytosol)
   Genes: DWF1

44. CYP710A3 (cytochrome P450, family 710, subfamily A, polypeptide 3); oxygen binding  [SP:Q9ZV29_ARATH]
   Sitosterol → Stigmasterol  (cytosol)
   Genes: CYP710A3 or CYP710A4 or CYP710A2 or CYP710A1

45. DWF1 (DIMINUTO 1); catalytic, EC 1.3.1.72
   24-Methylenecholesterol + NADPH + H+_c → Campesterol + NADP+  (cytosol)
   Genes: DWF1

46. DWF1 (DIMINUTO 1); catalytic, EC 1.3.1.72
   Zymosterol + NADPH + H+_c → 5alpha-Cholest-8-en-3beta-ol + NADP+  (cytosol)
   Genes: DWF1

47. DWF1 (DIMINUTO 1); catalytic, EC 1.3.1.72
   14-Demethyllanosterol + NADPH + H+_c → 4,4-Dimethyl-5alpha-cholesta-8-en-3beta-ol + NADP+  (cytosol)
   Genes: DWF1

48. DWF1 (DIMINUTO 1); catalytic, EC 1.3.1.72
   7-Dehydrodesmosterol + NADPH + H+_c → Cholesta-5,7-dien-3beta-ol + NADP+  (cytosol)
   Genes: DWF1

49. SMO2-2 (sterol 4-alpha-methyl-oxidase 2); C-4 methylsterol oxidase, EC 1.14.13.72
   14-Demethyllanosterol + 3 NADPH + 3 H+_c + 3 Oxygen_c → 4alpha-Methylzymosterol-4-carboxylate + 3 NADP+ + 4 H2O_c  (cytosol)
   Genes: SMO2-1

50. STE1 (STEROL 1); C-5 sterol desaturase, EC 1.14.21.6
   delta7-Avenasterol → 5-Dehydroavenasterol  (cytosol)
   Genes: STE1

51. DWF5 (DWARF 5); sterol delta7 reductase, EC 1.3.1.21
   5-Dehydroavenasterol → Isofucosterol  (cytosol)
   Genes: DWF5

52. STE1 (STEROL 1); C-5 sterol desaturase, EC 1.14.21.6
   Episterol → 5-Dehydroepisterol  (cytosol)
   Genes: STE1

53. DWF5 (DWARF 5); sterol delta7 reductase, EC 1.3.1.21
   5-Dehydroepisterol → 24-Methylenecholesterol  (cytosol)
   Genes: DWF5

54. VTE1 (VITAMIN E DEFICIENT 1)  [SP:Q0WW11_ARATH TOCC_ARATH]
   2,3-Dimethyl-5-phytylquinol → gamma-Tocopherol  (cytosol)
   Genes: VTE1

Genes: SQS1, SQS2, MVD1, AT3G54250, IPP2, IPP1, DWF5, GGPS2, GGPS1, HMG1, HMG2, MK, XF1, SQE3, LUP2, CAS1, LAS1, PEN1, PEN3, MRN1, AT1G31910, CYP78A8, CYP86A4, CYP77B1, CYP71A18, CYP71B28, CYP71B29, CYP78A5, CYP71A12, CYP71A13, LYC, CYP90D1, CYP71B16, CYP71B17, CYP71B19, CYP71B21, CYP71B22, CYP71B23, CYP71B3, CYP71B24, CYP71B25, CYP71B4, CYP71B26, CYP71B34, CYP71B35, CYP71B36, PAD3, BR6OX2, CYP71B38, BT2, CYP76G1, CYP71B5, CYP71B30P, CYP71B31, CYP94D2, DES-1-LIKE, CYP71A19, CYP71A20, CYP705A2, CYP705A3, CYP82C4, FAH1, ROT3, CYP81H1, CYP81D5, CYP81D4, CYP81D3, CYP81D2, CYP81D8, CYP81F3, CYP81F4, CYP91A2, CYP84A4, CYP77A9, CYP77A4, CPD, CYP78A7, CYP86B1, CYP71A15, CYP71A14, CYP71B11, CYP71B12, CYP71B13, CYP71B14, CYP81D1, BR6OX1, CYP71A16, CYP96A4, LUT2, CYP81F2, CYP71B10, CYP86A1, HYD1, PDS3, ZDS, CDPMEK, DXPS1, CLA1, DXPS3, DXR, HDS, HDR, DWF1, AT1G74470, SMT1, FK, STE1, CYP710A3, CYP710A4, CYP710A2, CYP710A1, HPT1, VTE1, G-TMT, SMO2-1